Cholesterol biosynthesis 1 (Bloch pathway) in Homo sapiens
Subsystem of ecModel (SysBioChalmers/EnzymeConstrained_humanModels), a genome-scale metabolic model of Homo sapiens. It holds 44 reactions and 18 genes.

- 2 H+ [cytosol] + HMG-CoA [cytosol] + 2 NADPH [cytosol] + 0.012077 prot_P04035 [extracellular] => (R)-mevalonate [cytosol] + CoA [cytosol] + 2 NADP+ [cytosol]. (No1), encoded by HMGCR.
- (R)-mevalonate [cytosol] + ATP [cytosol] + 1.2684e-05 prot_Q03426 [extracellular] => (R)-5-phosphomevalonate [cytosol] + ADP [cytosol] + H+ [cytosol]. (No1), encoded by MVK.
- (R)-5-phosphomevalonate [cytosol] + ATP [cytosol] + 8.1699e-05 prot_Q15126 [extracellular] => (R)-5-diphosphomevalonate [cytosol] + ADP [cytosol]. (reversible) (No1), encoded by PMVK.
- (R)-5-diphosphomevalonate [cytosol] + ADP [cytosol] + 7.1225e-05 prot_Q15126 [extracellular] => (R)-5-phosphomevalonate [cytosol] + ATP [cytosol]. (No1), encoded by PMVK.
- isopentenyl-pPP [cytosol] + 0.00052809 prot_Q13907 [extracellular] => dimethylallyl-PP [cytosol]. (No1), encoded by IDI1.
- PPi [cytosol] + presqualene-PP [cytosol] + 8.4175e-05 prot_P37268 [extracellular] => 2 farnesyl-PP [cytosol]. (No1), encoded by FDFT1.
- 2 farnesyl-PP [cytosol] + 8.4175e-05 prot_P37268 [extracellular] => PPi [cytosol] + presqualene-PP [cytosol]. (reversible) (No1), encoded by FDFT1.
- H+ [cytosol] + NADPH [cytosol] + presqualene-PP [cytosol] + 0.00058113 prot_P37268 [extracellular] => NADP+ [cytosol] + PPi [cytosol] + squalene [cytosol]. (No1), encoded by FDFT1.
- H+ [cytosol] + NADPH [cytosol] + O2 [cytosol] + squalene [cytosol] + 0.015179 prot_Q14534 [extracellular] => H2O [cytosol] + NADP+ [cytosol] + squalene 2,3-oxide [cytosol]. (No1), encoded by SQLE.
- squalene 2,3-oxide [cytosol] + 6.8144e-05 prot_P48449 [extracellular] => lanosterol [cytosol]. (No1), encoded by LSS.
- H+ [cytosol] + lanosterol [cytosol] + NADPH [cytosol] + O2 [cytosol] + 0.044092 prot_Q16850 [extracellular] => 4,4-dimethyl-14alpha-hydroxymethyl-5alpha-cholesta-8,24-dien-3beta-ol [cytosol] + H2O [cytosol] + NADP+ [cytosol]. (No1), encoded by CYP51A1.
- 4,4-dimethyl-14alpha-hydroxymethyl-5alpha-cholesta-8,24-dien-3beta-ol [cytosol] + H+ [cytosol] + NADPH [cytosol] + O2 [cytosol] + 0.044092 prot_Q16850 [extracellular] => 4,4-dimethyl-14alpha-formyl-5alpha-cholesta-8,24-dien-3beta-ol [cytosol] + 2 H2O [cytosol] + NADP+ [cytosol]. (No1), encoded by CYP51A1.
- 4,4-dimethyl-14alpha-formyl-5alpha-cholesta-8,24-dien-3beta-ol [cytosol] + NADPH [cytosol] + O2 [cytosol] + 0.044092 prot_Q16850 [extracellular] => 4,4-dimethyl-5alpha-cholesta-8,14,24-trien-3beta-ol [cytosol] + formate [cytosol] + H2O [cytosol] + NADP+ [cytosol]. (No1), encoded by CYP51A1.
- 4,4-dimethyl-5alpha-cholesta-8,14,24-trien-3beta-ol + H+ + NADPH => pmet_HMR_1484 in the cytosol. (arm), encoded by LBR or TM7SF2.
- pmet_HMR_1484 [cytosol] + 0.00429 prot_Q14739 [extracellular] => 14-demethyllanosterol [cytosol] + NADP+ [cytosol]. (No1), encoded by LBR.
- 14-demethyllanosterol + H+ + NADPH + O2 => pmet_HMR_1490 in the cytosol. (arm), encoded by MSMO1 or FAXDC2.
- pmet_HMR_1490 [cytosol] + 1.177e-05 prot_Q15800 [extracellular] => 4alpha-hydroxymethyl-4beta-methyl-5alpha-cholesta-8,24-dien-3beta-ol [cytosol] + H2O [cytosol] + NADP+ [cytosol]. (No1), encoded by MSMO1.
- 4alpha-hydroxymethyl-4beta-methyl-5alpha-cholesta-8,24-dien-3beta-ol + H+ + NADPH + O2 => pmet_HMR_1493 in the cytosol. (arm), encoded by MSMO1 or FAXDC2.
- 1.177e-05 prot_Q15800 [extracellular] + pmet_HMR_1493 [cytosol] => 4alpha-formyl-4beta-methyl-5alpha-cholesta-8,24-dien-3beta-ol [cytosol] + 2 H2O [cytosol] + NADP+ [cytosol]. (No1), encoded by MSMO1.
- 4alpha-formyl-4beta-methyl-5alpha-cholesta-8,24-dien-3beta-ol + H+ + NADPH + O2 => pmet_HMR_1494 in the cytosol. (arm), encoded by MSMO1 or FAXDC2.
- 1.177e-05 prot_Q15800 [extracellular] + pmet_HMR_1494 [cytosol] => 4alpha-carboxy-4beta-methyl-5alpha-cholesta-8,24-dien-3beta-ol [cytosol] + H2O [cytosol] + NADP+ [cytosol]. (No1), encoded by MSMO1.
- 4alpha-carboxy-4beta-methyl-5alpha-cholesta-8,24-dien-3beta-ol [cytosol] + NADP+ [cytosol] + 1.1067e-06 prot_Q15738 [extracellular] => 3-keto-4-methylzymosterol [cytosol] + CO2 [cytosol] + H+ [cytosol] + NADPH [cytosol]. (No1), encoded by NSDHL.
- 3-keto-4-methylzymosterol [cytosol] + 3 H+ [cytosol] + NADP+ [cytosol] + 4.7893e-05 prot_P56937 [extracellular] => 4alpha-methylzymosterol [cytosol] + NADPH [cytosol]. (No1), encoded by HSD17B7.
- 4alpha-methylzymosterol + H+ + NADPH + O2 => pmet_HMR_1502 in the cytosol. (arm), encoded by MSMO1 or FAXDC2.
- 1.177e-05 prot_Q15800 [extracellular] + pmet_HMR_1502 [cytosol] => 4alpha-hydroxymethyl-5alpha-cholesta-8,24-dien-3beta-ol [cytosol] + H2O [cytosol] + NADP+ [cytosol]. (No1), encoded by MSMO1.
- 4alpha-hydroxymethyl-5alpha-cholesta-8,24-dien-3beta-ol + H+ + NADPH + O2 => pmet_HMR_1503 in the cytosol. (arm), encoded by MSMO1 or FAXDC2.
- 1.177e-05 prot_Q15800 [extracellular] + pmet_HMR_1503 [cytosol] => 4alpha-formyl-5alpha-cholesta-8,24-dien-3beta-ol [cytosol] + 2 H2O [cytosol] + NADP+ [cytosol]. (No1), encoded by MSMO1.
- 4alpha-formyl-5alpha-cholesta-8,24-dien-3beta-ol + H+ + NADPH + O2 => pmet_HMR_1504 in the cytosol. (arm), encoded by MSMO1 or FAXDC2.
- 1.177e-05 prot_Q15800 [extracellular] + pmet_HMR_1504 [cytosol] => 4alpha-carboxy-5alpha-cholesta-8,24-dien-3beta-ol [cytosol] + H2O [cytosol] + NADP+ [cytosol]. (No1), encoded by MSMO1.
- 4alpha-carboxy-5alpha-cholesta-8,24-dien-3beta-ol [cytosol] + NADP+ [cytosol] + 1.1067e-06 prot_Q15738 [extracellular] => 5alpha-cholesta-8,24-dien-3-one [cytosol] + CO2 [cytosol] + H+ [cytosol] + NADPH [cytosol]. (No1), encoded by NSDHL.
- 5alpha-cholesta-8,24-dien-3-one [cytosol] + H+ [cytosol] + NADPH [cytosol] + 0.00038052 prot_P56937 [extracellular] => NADP+ [cytosol] + zymosterol [cytosol]. (No1), encoded by HSD17B7.
- zymosterol [cytosol] + 0.00065669 prot_Q15125 [extracellular] => 5alpha-cholesta-7,24-dien-3beta-ol [cytosol]. (No1), encoded by EBP.
- 5alpha-cholesta-7,24-dien-3beta-ol [cytosol] + H+ [cytosol] + NADPH [cytosol] + O2 [cytosol] + 0.00079365 prot_O75845 [extracellular] => 7-dehydrodesmosterol [cytosol] + 2 H2O [cytosol] + NADP+ [cytosol]. (No1), encoded by SC5D.
- 7-dehydrodesmosterol [cytosol] + H+ [cytosol] + NADPH [cytosol] + 0.50547 prot_Q9UBM7 [extracellular] => desmosterol [cytosol] + NADP+ [cytosol]. (No1), encoded by DHCR7.
- desmosterol [cytosol] + H+ [cytosol] + NADPH [cytosol] + 0.0016244 prot_Q15392 [extracellular] => cholesterol [cytosol] + NADP+ [cytosol]. (No1), encoded by DHCR24.
- 1.177e-05 prot_Q96IV6 [extracellular] + pmet_HMR_1504 [cytosol] => 4alpha-carboxy-5alpha-cholesta-8,24-dien-3beta-ol [cytosol] + H2O [cytosol] + NADP+ [cytosol]. (No2), encoded by FAXDC2.
- 1.177e-05 prot_Q96IV6 [extracellular] + pmet_HMR_1503 [cytosol] => 4alpha-formyl-5alpha-cholesta-8,24-dien-3beta-ol [cytosol] + 2 H2O [cytosol] + NADP+ [cytosol]. (No2), encoded by FAXDC2.
- 1.177e-05 prot_Q96IV6 [extracellular] + pmet_HMR_1502 [cytosol] => 4alpha-hydroxymethyl-5alpha-cholesta-8,24-dien-3beta-ol [cytosol] + H2O [cytosol] + NADP+ [cytosol]. (No2), encoded by FAXDC2.
- 4alpha-methylzymosterol [cytosol] + NADPH [cytosol] + 0.00038052 prot_P56937 [extracellular] => 3-keto-4-methylzymosterol [cytosol] + 3 H+ [cytosol] + NADP+ [cytosol]. (reversible) (No1), encoded by HSD17B7.
- 4alpha-carboxy-4beta-methyl-5alpha-cholesta-8,24-dien-3beta-ol [cytosol] + NAD+ [cytosol] + 1.5288e-07 prot_Q15738 [extracellular] => 3-keto-4-methylzymosterol [cytosol] + CO2 [cytosol] + H+ [cytosol] + NADH [cytosol]. (No1), encoded by NSDHL.
- 1.177e-05 prot_Q96IV6 [extracellular] + pmet_HMR_1494 [cytosol] => 4alpha-carboxy-4beta-methyl-5alpha-cholesta-8,24-dien-3beta-ol [cytosol] + H2O [cytosol] + NADP+ [cytosol]. (No2), encoded by FAXDC2.
- 1.177e-05 prot_Q96IV6 [extracellular] + pmet_HMR_1493 [cytosol] => 4alpha-formyl-4beta-methyl-5alpha-cholesta-8,24-dien-3beta-ol [cytosol] + 2 H2O [cytosol] + NADP+ [cytosol]. (No2), encoded by FAXDC2.
- pmet_HMR_1490 [cytosol] + 1.177e-05 prot_Q96IV6 [extracellular] => 4alpha-hydroxymethyl-4beta-methyl-5alpha-cholesta-8,24-dien-3beta-ol [cytosol] + H2O [cytosol] + NADP+ [cytosol]. (No2), encoded by FAXDC2.
- pmet_HMR_1484 [cytosol] + 0.00429 prot_O76062 [extracellular] => 14-demethyllanosterol [cytosol] + NADP+ [cytosol]. (No2), encoded by TM7SF2.